# Valine, leucine and isoleucine degradation - Paenibacillus sp. FSL R7-0273
KEGG pathway paea00280
Organism: Paenibacillus sp. FSL R7-0273 (Prokaryotes > Bacteria > Bacilli > Paenibacillus)
Genes are placed on KEGG's reference pathway by orthology. The organism may not use every step.
Class: Metabolism > Amino acid metabolism

## Reactions
* L-Leucine <=> 4-Methyl-2-oxopentanoate. L-Leucine + 2-Oxoglutarate <=> 4-Methyl-2-oxopentanoate + L-Glutamate (R01090, EC 2.6.1.42). Catalysed by branched-chain amino acid aminotransferase: R70723_25850.
* 4-Methyl-2-oxopentanoate + Thiamin diphosphate => 3-Methyl-1-hydroxybutyl-ThPP. 4-Methyl-2-oxopentanoate + Thiamin diphosphate <=> 3-Methyl-1-hydroxybutyl-ThPP + CO2 (R07601, EC 1.2.4.4). Catalysed by 2-oxoisovalerate dehydrogenase E1 component subunit alpha: R70723_22085; 2-oxoisovalerate dehydrogenase E1 component subunit beta: R70723_22080.
* 3-Methyl-1-hydroxybutyl-ThPP + Enzyme N6-(lipoyl)lysine <=> [Dihydrolipoyllysine-residue (2-methylpropanoyl)transferase] S-(3-methylbutanoyl)dihydrolipoyllysine + Thiamin diphosphate (R07602, EC 1.2.4.4). Catalysed by 2-oxoisovalerate dehydrogenase E1 component subunit alpha: R70723_22085; 2-oxoisovalerate dehydrogenase E1 component subunit beta: R70723_22080.
* [Dihydrolipoyllysine-residue (2-methylpropanoyl)transferase] S-(3-methylbutanoyl)dihydrolipoyllysine => 3-Methylbutanoyl-CoA + Enzyme N6-(dihydrolipoyl)lysine. 3-Methylbutanoyl-CoA + Enzyme N6-(dihydrolipoyl)lysine <=> CoA + [Dihydrolipoyllysine-residue (2-methylpropanoyl)transferase] S-(3-methylbutanoyl)dihydrolipoyllysine (R04097, EC 2.3.1.168). Catalysed by 2-oxoisovalerate dehydrogenase E2 component (dihydrolipoyl transacylase): R70723_22075.
* Enzyme N6-(dihydrolipoyl)lysine => Enzyme N6-(lipoyl)lysine. Enzyme N6-(dihydrolipoyl)lysine + NAD+ <=> Enzyme N6-(lipoyl)lysine + NADH + H+ (R07618, EC 1.8.1.4). Catalysed by dihydrolipoyl dehydrogenase: R70723_18100, R70723_22090.
* L-Leucine <=> 4-Methyl-2-oxopentanoate. L-Leucine + H2O + NAD+ <=> 4-Methyl-2-oxopentanoate + Ammonia + NADH + H+ (R01088, EC 1.4.1.9). Catalysed by leucine dehydrogenase: R70723_04515.
* 3-Methyl-2-oxobutanoic acid + Thiamin diphosphate => 2-Methyl-1-hydroxypropyl-ThPP. 3-Methyl-2-oxobutanoic acid + Thiamin diphosphate <=> 2-Methyl-1-hydroxypropyl-ThPP + CO2 (R07599, EC 1.2.4.4). Catalysed by 2-oxoisovalerate dehydrogenase E1 component subunit alpha: R70723_22085; 2-oxoisovalerate dehydrogenase E1 component subunit beta: R70723_22080.
* 2-Methyl-1-hydroxypropyl-ThPP + Enzyme N6-(lipoyl)lysine <=> [Dihydrolipoyllysine-residue (2-methylpropanoyl)transferase] S-(2-methylpropanoyl)dihydrolipoyllysine + Thiamin diphosphate (R07600, EC 1.2.4.4). Catalysed by 2-oxoisovalerate dehydrogenase E1 component subunit alpha: R70723_22085; 2-oxoisovalerate dehydrogenase E1 component subunit beta: R70723_22080.
* (S)-3-Methyl-2-oxopentanoic acid + Thiamin diphosphate => 2-Methyl-1-hydroxybutyl-ThPP. (S)-3-Methyl-2-oxopentanoic acid + Thiamin diphosphate <=> 2-Methyl-1-hydroxybutyl-ThPP + CO2 (R07603, EC 1.2.4.4). Catalysed by 2-oxoisovalerate dehydrogenase E1 component subunit alpha: R70723_22085; 2-oxoisovalerate dehydrogenase E1 component subunit beta: R70723_22080.
* Enzyme N6-(lipoyl)lysine + 2-Methyl-1-hydroxybutyl-ThPP => [Dihydrolipoyllysine-residue (2-methylpropanoyl)transferase] S-(2-methylbutanoyl)dihydrolipoyllysine + Thiamin diphosphate. 2-Methyl-1-hydroxybutyl-ThPP + Enzyme N6-(lipoyl)lysine <=> [Dihydrolipoyllysine-residue (2-methylpropanoyl)transferase] S-(2-methylbutanoyl)dihydrolipoyllysine + Thiamin diphosphate (R07604, EC 1.2.4.4). Catalysed by 2-oxoisovalerate dehydrogenase E1 component subunit alpha: R70723_22085; 2-oxoisovalerate dehydrogenase E1 component subunit beta: R70723_22080.
* [Dihydrolipoyllysine-residue (2-methylpropanoyl)transferase] S-(2-methylbutanoyl)dihydrolipoyllysine => (S)-2-Methylbutanoyl-CoA + Enzyme N6-(dihydrolipoyl)lysine. (S)-2-Methylbutanoyl-CoA + Enzyme N6-(dihydrolipoyl)lysine <=> CoA + [Dihydrolipoyllysine-residue (2-methylpropanoyl)transferase] S-(2-methylbutanoyl)dihydrolipoyllysine (R03174, EC 2.3.1.168). Catalysed by 2-oxoisovalerate dehydrogenase E2 component (dihydrolipoyl transacylase): R70723_22075.
* [Dihydrolipoyllysine-residue (2-methylpropanoyl)transferase] S-(2-methylpropanoyl)dihydrolipoyllysine => 2-Methylpropanoyl-CoA + Enzyme N6-(dihydrolipoyl)lysine. 2-Methylpropanoyl-CoA + Enzyme N6-(dihydrolipoyl)lysine <=> CoA + [Dihydrolipoyllysine-residue (2-methylpropanoyl)transferase] S-(2-methylpropanoyl)dihydrolipoyllysine (R02662, EC 2.3.1.168). Catalysed by 2-oxoisovalerate dehydrogenase E2 component (dihydrolipoyl transacylase): R70723_22075.
* (S)-Methylmalonate semialdehyde => Methylmalonate. (S)-Methylmalonate semialdehyde + NAD+ + H2O <=> Methylmalonate + NADH + H+ (R03869, EC 1.2.1.3). Catalysed by aldehyde dehydrogenase (NAD+): R70723_31345.
* L-Valine <=> 3-Methyl-2-oxobutanoic acid. L-Valine + 2-Oxoglutarate <=> 3-Methyl-2-oxobutanoic acid + L-Glutamate (R01214, EC 2.6.1.42). Catalysed by branched-chain amino acid aminotransferase: R70723_25850.
* L-Valine <=> 3-Methyl-2-oxobutanoic acid. L-Valine + H2O + NAD+ <=> 3-Methyl-2-oxobutanoic acid + Ammonia + NADH + H+ (R01434, EC 1.4.1.9). Catalysed by leucine dehydrogenase: R70723_04515.
* (R)-3-Amino-2-methylpropanoate <=> 2-Methyl-3-oxopropanoate. (R)-3-Amino-2-methylpropanoate + Pyruvate <=> 2-Methyl-3-oxopropanoate + L-Alanine (R02050, EC 2.6.1.40). Catalysed by alanine-glyoxylate transaminase / (R)-3-amino-2-methylpropionate-pyruvate transaminase: R70723_02230.
* 2-Methyl-3-oxopropanoate => Propanoyl-CoA. 2-Methyl-3-oxopropanoate + CoA + NAD+ <=> Propanoyl-CoA + CO2 + NADH + H+ (R00922, EC 1.2.1.27). Catalysed by malonate-semialdehyde dehydrogenase (acetylating) / methylmalonate-semialdehyde dehydrogenase: R70723_01150, R70723_31160.
* L-Isoleucine <=> (S)-3-Methyl-2-oxopentanoic acid. L-Isoleucine + 2-Oxoglutarate <=> (S)-3-Methyl-2-oxopentanoic acid + L-Glutamate (R02199, EC 2.6.1.42). Catalysed by branched-chain amino acid aminotransferase: R70723_25850.
